AGORA2 Escherichia coli MP020940 1: Aminobenzoate degradation
Organism: Escherichia coli MP020940 1
6 reactions and 7 genes.

- 4-hydroxybenzoate + H+ <-> CO2 + Phenol in the cytosol. 4 hydroxybenzoate carboxy lyase phenol forming, encoded by ECMP0209401_RS24565. MetaNetX MNXR7063.
- 4-nitrophenyl phosphate(2-) + H2O -> H+ + phosphate + 4-Hydroxynitrobenzene, p-Nitrophenol in the cytosol. 4-Nitrophenyl phosphate phosphohydrolase (EC 3.1.3.1, 3.1.3.2, 3.1.3.41), encoded by (WP_000814402.1 or ECMP0209401_RS02870) or WP_000114237.1. MetaNetX MNXR6332.
- anthranilate + ATP <-> N-Adenylylanthranilate + Diphosphate in the cytosol. ATP:anthranilate N-adenylyltransferase, encoded by ECMP0209401_RS01610.
- 4-Aminobenzoate + 2 H+ + NADPH + O2 -> 4-Aminophenol + CO2 + H2O + NADP+ in the cytosol. 4-aminobenzoate,NADPH:oxygen oxidoreductase (1-hydroxylating, decarboxylating), encoded by ECMP0209401_RS00460.
- 4-Aminobenzoate + 2 H+ + NADH + O2 -> 4-Aminophenol + CO2 + H2O + NAD+ in the cytosol. 4-aminobenzoate,NADH:oxygen oxidoreductase (1-hydroxylating, decarboxylating), encoded by ECMP0209401_RS00460.
- Benzamide + H2O -> benzoate + Ammonium in the cytosol. Acylamide aminohydrolase (EC 3.5.1.4), encoded by ECMP0209401_RS02035. MetaNetX MNXR93869.